Dioxin degradation in Ramlibacter tataouinensis (strain ATCC BAA-407 / DSM 14655 / LMG 21543 / TTB310)
Subsystem of Path2Models BMID000000141592, a genome-scale metabolic model of Ramlibacter tataouinensis (strain ATCC BAA-407 / DSM 14655 / LMG 21543 / TTB310). It holds 6 reactions and 13 genes.
The model assigns no subsystems; reactions are grouped by the KEGG pathway of their KEGG reaction, so a group may be only a fragment of its pathway. Arrows are two-way because the pipeline did not curate directions.

1. salicylate,NADH:oxygen oxidoreductase (1-hydroxylating, decarboxylating) (MNXR7212_i), EC 1.14.13.1
   2 H(+) + NADH(2-) + salicylate + dioxygen <-> CO(2) + catechol + H2O + NAD(+)  (intracellular)
   Genes: Rta_17950 or Rta_27950 or MetaCyc_GHCU_1847_MONOMER or MetaCyc_GHCU_2459_MONOMER or MetaCyc_GHCU_2869_MONOMER
   KEGG R00818

2. 4-Oxalocrotonate carboxy-lyase (MNXR59375_i), EC 4.1.1.77
   H(+) + (3E)-2-oxohex-3-enedioate <-> CO(2) + 2-Hydroxy-2,4-pentadienoate  (intracellular)
   Genes: MetaCyc_GHCU_1761_MONOMER
   KEGG R02602

3. R02601 (MNXR3976_i), EC 4.2.1.-, 4.2.1.80
   H2O + 2-Hydroxy-2,4-pentadienoate <-> 4-hydroxy-2-oxopentanoate  (intracellular)
   Genes: MetaCyc_GHCU_186_MONOMER or MetaCyc_GHCU_187_MONOMER or MetaCyc_GHCU_938_MONOMER or MetaCyc_GHCU_1216_MONOMER
   KEGG R02601

4. 4-hydroxy-2-oxopentanoate pyruvate-lyase (acetaldehyde-forming) (MNXR2997_i), EC 4.1.3.39
   pyruvate + acetaldehyde <-> 4-hydroxy-2-oxopentanoate  (intracellular)
   Genes: MetaCyc_GHCU_181_MONOMER
   KEGG R00750

5. acetaldehyde:NAD+ oxidoreductase (CoA-acetylating) (MNXR353_i), EC 1.2.1.10
   H(+) + NADH(2-) + acetyl-CoA(4-) <-> CoA + acetaldehyde + NAD(+)  (intracellular)
   Genes: MetaCyc_GHCU_2375_MONOMER
   KEGG R00228

6. R03966 (MNXR59574_i), EC 5.3.2.-, 5.3.2.6
   (3E)-2-oxohex-3-enedioate <-> (3E)-2-oxohex-3-enedioate  (intracellular)
   Genes: Rta_12870
   KEGG R03966

Genes: Rta_12870, Rta_17950, Rta_27950, MetaCyc_GHCU_1847_MONOMER, MetaCyc_GHCU_2459_MONOMER, MetaCyc_GHCU_2869_MONOMER, MetaCyc_GHCU_2375_MONOMER, MetaCyc_GHCU_186_MONOMER, MetaCyc_GHCU_187_MONOMER, MetaCyc_GHCU_938_MONOMER, MetaCyc_GHCU_1216_MONOMER, MetaCyc_GHCU_1761_MONOMER, MetaCyc_GHCU_181_MONOMER